Metabolic pathways - Natrinema thermotolerans (part 3 of 6)
KEGG pathway hjt01100
Organism: Natrinema thermotolerans (Prokaryotes > Archaea > Methanobacteriota > Natrinema)
Derived from the reference map by orthology, which does not show that the pathway is active here.

Methylaspartate cycle (module M00740, partly present):
Step 9: Mesaconate <=> 2-Methylfumaryl-CoA. Succinyl-CoA + Mesaconate <=> Succinate + 2-Methylfumaryl-CoA (R10904, EC 2.8.3.26). Catalysed by succinyl-CoA:mesaconate CoA transferase: DVR14_02960.
Step 10: 2-Methylfumaryl-CoA <=> L-erythro-3-Methylmalyl-CoA. L-erythro-3-Methylmalyl-CoA <=> 2-Methylfumaryl-CoA + H2O (R05076, EC 4.2.1.148). Catalysed by 2-methylfumaryl-CoA hydratase: DVR14_02940.
Step 11: L-erythro-3-Methylmalyl-CoA <=> Glyoxylate. Propanoyl-CoA + Glyoxylate <=> L-erythro-3-Methylmalyl-CoA (R00934, EC 4.1.3.24). Catalysed by beta-methylmalyl-CoA/(S)-malyl-CoA lyase: DVR14_02935.
Step 12: Glyoxylate + Acetyl-CoA <=> L-Malyl-CoA. Reaction R00473. No gene is listed for this step.
Step 13: L-Malyl-CoA <=> (S)-Malate. Reaction R10612. No gene is listed for this step.
Step 14: (S)-Malate <=> Oxaloacetate. Reaction R00342 (DVR14_09205, DVR14_18730), as in step 10 of module M00009.

Reductive citrate cycle (Arnon-Buchanan cycle) (module M00173, partly present):
Step 1: Acetyl-CoA <=> Pyruvate. Reaction R01196 (DVR14_04700, DVR14_04695, DVR14_18590, DVR14_22725, DVR14_18585, DVR14_22720), as in the alternative to steps 1-3 of module M00307.
Step 2: Pyruvate <=> Phosphoenolpyruvate. ATP + Pyruvate + H2O <=> AMP + Phosphoenolpyruvate + Orthophosphate (R00199, EC 2.7.9.2). Catalysed by pyruvate, water dikinase: DVR14_05555.
Step 3: Phosphoenolpyruvate <=> Oxaloacetate. Orthophosphate + Oxaloacetate <=> H2O + Phosphoenolpyruvate + CO2 (R00345, EC 4.1.1.31). Catalysed by phosphoenolpyruvate carboxylase: DVR14_18265, DVR14_22395.
Step 4: Oxaloacetate <=> (S)-Malate. Reaction R00342 (DVR14_09205, DVR14_18730), as in step 10 of module M00009.
Step 5: (S)-Malate <=> Fumarate. Reaction R01082 (DVR14_19605), as in step 9 of module M00009.
Step 6: Fumarate <=> Succinate. Reaction R02164 (DVR14_03125, DVR14_03180, DVR14_03175, sdhC, DVR14_03170), as in step 8 of module M00009.
Step 7: Succinate <=> Succinyl-CoA. Reaction R00405 (DVR14_17275, DVR14_21405, DVR14_17270, DVR14_21400), as in step 7 of module M00009.
Step 8: Succinyl-CoA <=> 2-Oxoglutarate. Reaction R01197 (DVR14_18590, DVR14_22725, DVR14_18585, DVR14_22720), as in the alternative to steps 4-5 of module M00009.
Step 9: 2-Oxoglutarate <=> Isocitrate. Reaction R00267 (icd), as in step 3 of module M00009.
Step 10: Isocitrate <=> cis-Aconitate. Reaction R01900 (acnA, DVR14_11835), as in step 2 of module M00009.
Step 11: cis-Aconitate <=> Citrate. Reaction R01325 (acnA, DVR14_11835), as in step 2 of module M00009.
Step 12: Citrate <=> (3S)-Citryl-CoA. Reaction R01322. No gene is listed for this step.
Step 13: (3S)-Citryl-CoA <=> Oxaloacetate + Acetyl-CoA. Reaction R00354. No gene is listed for this step.

Cobalamin biosynthesis, anaerobic, uroporphyrinogen III => sirohydrochlorin => cobyrinate a,c-diamide (module M00924, partly present):
Step 1: Uroporphyrinogen III <=> Precorrin 2. 2 S-Adenosyl-L-methionine + Uroporphyrinogen III <=> 2 S-Adenosyl-L-homocysteine + Precorrin 2 (R03194, EC 2.1.1.107). Catalysed by uroporphyrin-III C-methyltransferase: cobA (DVR14_09015).
Step 2: Precorrin 2 <=> Sirohydrochlorin. Precorrin 2 + NAD+ <=> Sirohydrochlorin + NADH + H+ (R03947, EC 1.3.1.76). Catalysed by precorrin-2 dehydrogenase: DVR14_12105.
Step 3: Sirohydrochlorin <=> Cobalt-sirohydrochlorin. Sirohydrochlorin + Cobalt ion <=> Cobalt-sirohydrochlorin + 2 H+ (R05807, EC 4.99.1.3). Catalysed by sirohydrochlorin cobaltochelatase: DVR14_03450, DVR14_03685.
Step 4: Cobalt-sirohydrochlorin <=> Cobalt-factor III. Cobalt-sirohydrochlorin + S-Adenosyl-L-methionine <=> Cobalt-factor III + S-Adenosyl-L-homocysteine (R05808, EC 2.1.1.151). Catalysed by precorrin-2/cobalt-factor-2 C20-methyltransferase: DVR14_03485.
Step 5: Cobalt-factor III <=> Cobalt-precorrin 4. S-Adenosyl-L-methionine + Cobalt-factor III + Reduced acceptor <=> S-Adenosyl-L-homocysteine + Cobalt-precorrin 4 + Acceptor (R11580, EC 2.1.1.272). Catalysed by precorrin-3B C17-methyltransferase / cobalt-factor III methyltransferase: cobJ (DVR14_03465), DVR14_03470.
Step 6: Cobalt-precorrin 4 <=> Cobalt-precorrin 5A. Cobalt-precorrin 4 + S-Adenosyl-L-methionine <=> Cobalt-precorrin 5A + S-Adenosyl-L-homocysteine (R05810, EC 2.1.1.271). Catalysed by precorrin-4/cobalt-precorrin-4 C11-methyltransferase: DVR14_03480.
Step 7: Cobalt-precorrin 5A <=> Cobalt-precorrin 5B. Cobalt-precorrin 5A + H2O <=> Cobalt-precorrin 5B + Acetaldehyde (R07772, EC 3.7.1.12). Catalysed by cobalt-precorrin 5A hydrolase: cbiG (DVR14_03475).
Step 8: Cobalt-precorrin 5B <=> Cobalt-precorrin 6. Reaction R07773. No gene is listed for this step.
Step 9: Cobalt-precorrin 6 <=> Cobalt-dihydro-precorrin 6. Reaction R05812. No gene is listed for this step.
Step 10: Cobalt-dihydro-precorrin 6 <=> Cobalt-precorrin 7. Cobalt-dihydro-precorrin 6 + S-Adenosyl-L-methionine <=> Cobalt-precorrin 7 + S-Adenosyl-L-homocysteine + CO2 (R07774, EC 2.1.1.196). Catalysed by cobalt-precorrin-6B (C15)-methyltransferase: cbiT (DVR14_03490).
Step 11: Cobalt-precorrin 7 <=> Cobalt-precorrin 8. Cobalt-precorrin 7 + S-Adenosyl-L-methionine <=> Cobalt-precorrin 8 + S-Adenosyl-L-homocysteine (R07775, EC 2.1.1.289). Catalysed by cobalt-precorrin-7 (C5)-methyltransferase: DVR14_03515.
Step 12: Cobalt-precorrin 8 <=> Cobyrinate (R05814, EC 5.4.99.60). Catalysed by precorrin-8X/cobalt-precorrin-8 methylmutase: DVR14_03520.
Step 13: Cobyrinate <=> Cob(II)yrinate a,c diamide. Cobyrinate + 2 L-Glutamine + 2 ATP + 2 H2O <=> Cob(II)yrinate a,c diamide + 2 L-Glutamate + 2 ADP + 2 Orthophosphate (R05815, EC 6.3.5.11). Catalysed by cobyrinic acid a,c-diamide synthase: DVR14_03500.

Glycolysis (Embden-Meyerhof pathway), glucose => pyruvate (module M00001, partly present):
Step 1: alpha-D-Glucose <=> alpha-D-Glucose 6-phosphate. ATP + alpha-D-Glucose <=> ADP + alpha-D-Glucose 6-phosphate (R01786, EC 2.7.1.2). Catalysed by glucokinase: DVR14_12510.
Step 2: alpha-D-Glucose 6-phosphate <=> D-Fructose 6-phosphate (R13199, EC 5.3.1.9). Catalysed by glucose-6-phosphate isomerase: DVR14_06745.
Step 3: D-Fructose 6-phosphate <=> D-Fructose 1,6-bisphosphate. Reaction R00756 or R05805. No gene is listed for this step.
Step 4: D-Fructose 1,6-bisphosphate <=> Glycerone phosphate + D-Glyceraldehyde 3-phosphate. Reaction R01068 (DVR14_04445, DVR14_06585), as in step 7 of module M00003.
Step 5: Glycerone phosphate <=> D-Glyceraldehyde 3-phosphate. Reaction R01015 (DVR14_12440, tpiA), as in step 6 of module M00003.
Step 6: D-Glyceraldehyde 3-phosphate <=> 3-Phospho-D-glyceroyl phosphate. Reaction R01061 (DVR14_08280), as in step 5 of module M00003. Alternatively: Reaction R01063 (DVR14_08280), as in step 5 of module M00003.
Step 7: 3-Phospho-D-glyceroyl phosphate <=> 3-Phospho-D-glycerate. Reaction R01512 (pgk), as in step 4 of module M00003.
Step 8: 3-Phospho-D-glycerate <=> 2-Phospho-D-glycerate. Reaction R01518 (DVR14_05680), as in step 3 of module M00003.
Step 9: 2-Phospho-D-glycerate <=> Phosphoenolpyruvate. Reaction R00658 (DVR14_17890, DVR14_22020), as in step 2 of module M00003.
Step 10: Phosphoenolpyruvate <=> Pyruvate. ATP + Pyruvate <=> ADP + Phosphoenolpyruvate (R00200, EC 2.7.1.40). Catalysed by pyruvate kinase: pyk (DVR14_06690).

Lysine biosynthesis, succinyl-DAP pathway, aspartate => lysine (module M00016, partly present):
Step 1: L-Aspartate <=> 4-Phospho-L-aspartate. Reaction R00480 (DVR14_09465), as in step 1 of module M00018.
Step 2: 4-Phospho-L-aspartate <=> L-Aspartate 4-semialdehyde. Reaction R02291 (asd), as in step 2 of module M00018.
Step 3: L-Aspartate 4-semialdehyde <=> (2S,4S)-4-Hydroxy-2,3,4,5-tetrahydrodipicolinate. L-Aspartate 4-semialdehyde + Pyruvate <=> (2S,4S)-4-Hydroxy-2,3,4,5-tetrahydrodipicolinate + H2O (R10147, EC 4.3.3.7). Catalysed by 4-hydroxy-tetrahydrodipicolinate synthase: DVR14_06250, DVR14_07075.
Step 4: (2S,4S)-4-Hydroxy-2,3,4,5-tetrahydrodipicolinate <=> 2,3,4,5-Tetrahydrodipicolinate. 2,3,4,5-Tetrahydrodipicolinate + NAD+ + H2O <=> (2S,4S)-4-Hydroxy-2,3,4,5-tetrahydrodipicolinate + NADH + H+ (R04198, EC 1.17.1.8). Catalysed by 4-hydroxy-tetrahydrodipicolinate reductase: dapB (DVR14_06245). Alternatively: 2,3,4,5-Tetrahydrodipicolinate + NADP+ + H2O <=> (2S,4S)-4-Hydroxy-2,3,4,5-tetrahydrodipicolinate + NADPH + H+ (R04199, EC 1.17.1.8). Catalysed by 4-hydroxy-tetrahydrodipicolinate reductase: dapB.
Step 5: 2,3,4,5-Tetrahydrodipicolinate <=> N-Succinyl-2-L-amino-6-oxoheptanedioate. Succinyl-CoA + 2,3,4,5-Tetrahydrodipicolinate + H2O <=> CoA + N-Succinyl-2-L-amino-6-oxoheptanedioate (R04365, EC 2.3.1.117). Catalysed by 2,3,4,5-tetrahydropyridine-2,6-dicarboxylate N-succinyltransferase: DVR14_06240.
Step 6: N-Succinyl-2-L-amino-6-oxoheptanedioate <=> N-Succinyl-LL-2,6-diaminoheptanedioate. Reaction R04475. No gene is listed for this step.
Step 7: N-Succinyl-LL-2,6-diaminoheptanedioate <=> LL-2,6-Diaminoheptanedioate. N-Succinyl-LL-2,6-diaminoheptanedioate + H2O <=> Succinate + LL-2,6-Diaminoheptanedioate (R02734, EC 3.5.1.18). Catalysed by succinyl-diaminopimelate desuccinylase: DVR14_06215.
Step 8: LL-2,6-Diaminoheptanedioate <=> meso-2,6-Diaminoheptanedioate (R02735, EC 5.1.1.7). Catalysed by diaminopimelate epimerase: dapF (DVR14_06220).
Step 9: meso-2,6-Diaminoheptanedioate <=> L-Lysine. meso-2,6-Diaminoheptanedioate <=> L-Lysine + CO2 (R00451, EC 4.1.1.20). Catalysed by diaminopimelate decarboxylase: lysA (DVR14_06225).

Methionine biosynthesis, aspartate => homoserine => methionine (module M00017, partly present):
Step 1: L-Aspartate <=> 4-Phospho-L-aspartate. Reaction R00480 (DVR14_09465), as in step 1 of module M00018.
Step 2: 4-Phospho-L-aspartate <=> L-Aspartate 4-semialdehyde. Reaction R02291 (asd), as in step 2 of module M00018.
Step 3: L-Aspartate 4-semialdehyde <=> L-Homoserine. Reaction R01773 (DVR14_12530), as in step 3 of module M00018. Alternatively: Reaction R01775 (DVR14_12530), as in step 3 of module M00018.
Step 4: L-Homoserine <=> O-Succinyl-L-homoserine. Succinyl-CoA + L-Homoserine <=> CoA + O-Succinyl-L-homoserine (R01777, EC 2.3.1.46). Catalysed by homoserine O-acetyltransferase/O-succinyltransferase: metX (DVR14_09875).
Step 5: O-Succinyl-L-homoserine <=> L-Cystathionine. Reaction R03260. No gene is listed for this step.
Step 6: From the product of step 3: L-Homoserine <=> O-Phospho-L-homoserine. Reaction R01771 (DVR14_12220), as in step 4 of module M00018.
Step 7: O-Phospho-L-homoserine <=> L-Cystathionine. Reaction R13363. No gene is listed for this step.
Step 8: L-Cystathionine <=> L-Homocysteine. Reaction R01286. No gene is listed for this step.
Step 9: L-Homocysteine <=> L-Methionine. 5-Methyltetrahydropteroyltri-L-glutamate + L-Homocysteine <=> Tetrahydropteroyltri-L-glutamate + L-Methionine (R04405, EC 2.1.1.14). Catalysed by 5-methyltetrahydropteroyltriglutamate--homocysteine methyltransferase: DVR14_16280, DVR14_16285, DVR14_20400, DVR14_20405.

Siroheme biosynthesis, glutamyl-tRNA => siroheme (module M00846, partly present):
Step 1: L-Glutamyl-tRNA(Glu) <=> (S)-4-Amino-5-oxopentanoate. L-Glutamyl-tRNA(Glu) + NADPH + H+ <=> (S)-4-Amino-5-oxopentanoate + tRNA(Glu) + NADP+ (R04109, EC 1.2.1.70). Catalysed by glutamyl-tRNA reductase: hemA (DVR14_02205), DVR14_12100.
Step 2: (S)-4-Amino-5-oxopentanoate <=> 5-Aminolevulinate. 5-Aminolevulinate <=> (S)-4-Amino-5-oxopentanoate (R02272, EC 5.4.3.8). Catalysed by glutamate-1-semialdehyde 2,1-aminomutase: DVR14_02365, DVR14_08990.
Step 3: 5-Aminolevulinate <=> Porphobilinogen. 2 5-Aminolevulinate <=> Porphobilinogen + 2 H2O (R00036, EC 4.2.1.24). Catalysed by porphobilinogen synthase: DVR14_08975.
Step 4: Porphobilinogen <=> Hydroxymethylbilane. 4 Porphobilinogen + H2O <=> Hydroxymethylbilane + 4 Ammonia (R00084, EC 2.5.1.61). Catalysed by hydroxymethylbilane synthase: hemC (DVR14_09010).
Step 5: Hydroxymethylbilane <=> Uroporphyrinogen III. Hydroxymethylbilane <=> Uroporphyrinogen III + H2O (R03165, EC 4.2.1.75). Catalysed by uroporphyrinogen-III synthase: DVR14_09020.
Step 6: Uroporphyrinogen III <=> Precorrin 2. Reaction R03194 (cobA), as in step 1 of module M00924.
Step 7: Precorrin 2 <=> Sirohydrochlorin. Reaction R03947 (DVR14_12105), as in step 2 of module M00924.
Step 8: Sirohydrochlorin <=> Siroheme. Reaction R02864. No gene is listed for this step.

Cobalamin biosynthesis, aerobic, uroporphyrinogen III => precorrin 2 => cobyrinate a,c-diamide (module M00925, partly present):
Step 1: Uroporphyrinogen III <=> Precorrin 2. Reaction R03194 (cobA), as in step 1 of module M00924.
Step 2: Precorrin 2 <=> Precorrin 3A. S-Adenosyl-L-methionine + Precorrin 2 <=> S-Adenosyl-L-homocysteine + Precorrin 3A + H+ (R03948, EC 2.1.1.130). Catalysed by precorrin-2/cobalt-factor-2 C20-methyltransferase: DVR14_03485.
Step 3: Precorrin 3A <=> Precorrin 3B. Reaction R05217. No gene is listed for this step.
Step 4: Precorrin 3B <=> Precorrin 4. S-Adenosyl-L-methionine + Precorrin 3B <=> S-Adenosyl-L-homocysteine + Precorrin 4 (R05180, EC 2.1.1.131). Catalysed by precorrin-3B C17-methyltransferase / cobalt-factor III methyltransferase: cobJ, DVR14_03470.
Step 5: Precorrin 4 <=> Precorrin 5. S-Adenosyl-L-methionine + Precorrin 4 <=> S-Adenosyl-L-homocysteine + Precorrin 5 (R05181, EC 2.1.1.133). Catalysed by precorrin-4/cobalt-precorrin-4 C11-methyltransferase: DVR14_03480.
Step 6: Precorrin 5 <=> Precorrin 6X. Reaction R05219. No gene is listed for this step.
Step 7: Precorrin 6X <=> Precorrin 6Y. Reaction R05150. No gene is listed for this step.
Step 8: Precorrin 6Y <=> Precorrin 8X. Reaction R05149. No gene is listed for this step.
Step 9: Precorrin 8X <=> Hydrogenobyrinate (R05177, EC 5.4.99.61). Catalysed by precorrin-8X/cobalt-precorrin-8 methylmutase: DVR14_03520.
Step 10: Hydrogenobyrinate <=> Hydrogenobyrinate a,c diamide. Hydrogenobyrinate + 2 L-Glutamine + 2 ATP + 2 H2O <=> Hydrogenobyrinate a,c diamide + 2 Orthophosphate + 2 L-Glutamate + 2 ADP (R05224, EC 6.3.5.9). Catalysed by cobyrinic acid a,c-diamide synthase: DVR14_03500.
Step 11: Hydrogenobyrinate a,c diamide <=> Cob(II)yrinate a,c diamide. Hydrogenobyrinate a,c diamide + Cobalt ion + ATP + H2O <=> Cob(II)yrinate a,c diamide + Orthophosphate + ADP + H+ (R05227, EC 6.6.1.2). Catalysed by cobaltochelatase CobN: cobN (DVR14_03525).

Formaldehyde assimilation, serine pathway (module M00346, partly present):
Step 1: Glycine <=> L-Serine. 5,10-Methylenetetrahydrofolate + Glycine + H2O <=> Tetrahydrofolate + L-Serine (R00945, EC 2.1.2.1). Catalysed by glycine hydroxymethyltransferase: DVR14_02505.
Step 2: L-Serine <=> Hydroxypyruvate. L-Serine + Glyoxylate <=> Hydroxypyruvate + Glycine (R00588, EC 2.6.1.45). Catalysed by alanine-glyoxylate transaminase / serine-glyoxylate transaminase / serine-pyruvate transaminase: DVR14_19385.
Step 3: Hydroxypyruvate <=> D-Glycerate. Reaction R01388. No gene is listed for this step.
Step 4: D-Glycerate <=> 2-Phospho-D-glycerate. D-Glycerate + ATP <=> 2-Phospho-D-glycerate + ADP (R08572, EC 2.7.1.165). Catalysed by glycerate 2-kinase: DVR14_06180.
Step 5: 2-Phospho-D-glycerate <=> Phosphoenolpyruvate. Reaction R00658 (DVR14_17890, DVR14_22020), as in step 2 of module M00003.
Step 6: Phosphoenolpyruvate <=> Oxaloacetate. Reaction R00345 (DVR14_18265, DVR14_22395), as in step 3 of module M00173.
Step 7: Oxaloacetate <=> (S)-Malate. Reaction R00342 (DVR14_09205, DVR14_18730), as in step 10 of module M00009.
Step 8: (S)-Malate <=> L-Malyl-CoA. Reaction R01256. No gene is listed for this step.
Step 9: L-Malyl-CoA <=> Glyoxylate. Reaction R00473. No gene is listed for this step.
Step 10: Glyoxylate <=> Glycine. Reaction R00588 (DVR14_19385), as in step 2 of module M00346.

Cobalamin biosynthesis, cobyrinate a,c-diamide => cobalamin (module M00122, partly present):
Step 1: Cob(II)yrinate a,c diamide <=> Adenosyl cobyrinate a,c diamide. 2 ATP + 2 Cob(II)yrinate a,c diamide + [Reduced NADPH---hemoprotein reductase] <=> 2 Triphosphate + 2 Adenosyl cobyrinate a,c diamide + [Oxidized NADPH---hemoprotein reductase] (R12184, EC 2.5.1.17). Catalysed by cob(I)alamin adenosyltransferase: DVR14_17445, DVR14_21575; cob(I)alamin adenosyltransferase: DVR14_15405.
Step 2: Adenosyl cobyrinate a,c diamide <=> Adenosyl cobyrinate hexaamide. Adenosyl cobyrinate a,c diamide + 4 L-Glutamine + 4 ATP + 4 H2O <=> Adenosyl cobyrinate hexaamide + 4 L-Glutamate + 4 Orthophosphate + 4 ADP (R05225, EC 6.3.5.10). Catalysed by adenosylcobyric acid synthase: DVR14_15435.
Step 3: Adenosyl cobyrinate hexaamide <=> Adenosyl cobinamide. ATP + Adenosyl cobyrinate hexaamide + (R)-1-Aminopropan-2-ol <=> ADP + Orthophosphate + Adenosyl cobinamide (R07302, EC 6.3.1.10). Catalysed by adenosylcobinamide-phosphate synthase: cobD (DVR14_14785).
Step 4: Adenosyl cobinamide <=> Adenosyl cobinamide phosphate. Reaction R05221 or R06558. No gene is listed for this step.
* Alternative to steps 3-4: Adenosyl cobyrinate hexaamide <=> Adenosyl cobinamide phosphate. Adenosyl cobyrinate hexaamide + D-1-Aminopropan-2-ol O-phosphate + ATP <=> Adenosyl cobinamide phosphate + ADP + Orthophosphate (R06529, EC 6.3.1.10). Catalysed by adenosylcobinamide-phosphate synthase: cobD.
Step 5: Adenosyl cobinamide phosphate <=> Adenosine-GDP-cobinamide. Adenosyl cobinamide phosphate + GTP <=> Adenosine-GDP-cobinamide + Diphosphate (R05222, EC 2.7.7.62). Catalysed by adenosylcobinamide-phosphate guanylyltransferase: DVR14_14775.
Step 6: New starting compound: Dimethylbenzimidazole <=> N1-(5-Phospho-alpha-D-ribosyl)-5,6-dimethylbenzimidazole. Reaction R04148. No gene is listed for this step.
Step 7: N1-(5-Phospho-alpha-D-ribosyl)-5,6-dimethylbenzimidazole <=> alpha-Ribazole. Reaction R04594. No gene is listed for this step.
Step 8: Adenosine-GDP-cobinamide + alpha-Ribazole <=> Cobamide coenzyme. Cobamide coenzyme + GMP <=> Adenosine-GDP-cobinamide + alpha-Ribazole (R05223, EC 2.7.8.26). Catalysed by adenosylcobinamide-GDP ribazoletransferase: cobS (DVR14_14780).

Shikimate pathway, phosphoenolpyruvate + erythrose-4P => chorismate (module M00022, partly present):
Step 1: Phosphoenolpyruvate + D-Erythrose 4-phosphate <=> 2-Dehydro-3-deoxy-D-arabino-heptonate 7-phosphate. Reaction R01826. No gene is listed for this step.
Step 2: 2-Dehydro-3-deoxy-D-arabino-heptonate 7-phosphate <=> 3-Dehydroquinate. Reaction R03083. No gene is listed for this step.
Step 3: 3-Dehydroquinate <=> 3-Dehydroshikimate. 3-Dehydroquinate <=> 3-Dehydroshikimate + H2O (R03084, EC 4.2.1.10). Catalysed by 3-dehydroquinate dehydratase I: DVR14_06645.
Step 4: 3-Dehydroshikimate <=> Shikimate. Shikimate + NADP+ <=> 3-Dehydroshikimate + NADPH + H+ (R02413, EC 1.1.1.25). Catalysed by shikimate dehydrogenase: DVR14_06410.
Step 5: Shikimate <=> Shikimate 3-phosphate. ATP + Shikimate <=> ADP + Shikimate 3-phosphate (R02412, EC 2.7.1.71). Catalysed by shikimate kinase: DVR14_15160.
Step 6: Shikimate 3-phosphate <=> 5-O-(1-Carboxyvinyl)-3-phosphoshikimate. Phosphoenolpyruvate + Shikimate 3-phosphate <=> Orthophosphate + 5-O-(1-Carboxyvinyl)-3-phosphoshikimate (R03460, EC 2.5.1.19). Catalysed by 3-phosphoshikimate 1-carboxyvinyltransferase: aroA (DVR14_04840).
Step 7: 5-O-(1-Carboxyvinyl)-3-phosphoshikimate <=> Chorismate. 5-O-(1-Carboxyvinyl)-3-phosphoshikimate <=> Chorismate + Orthophosphate (R01714, EC 4.2.3.5). Catalysed by chorismate synthase: DVR14_04820.

De novo pyrimidine biosynthesis, glutamine (+ PRPP) => UMP (module M00051, partly present):
Step 1: L-Glutamine <=> Carbamoyl phosphate. 2 ATP + L-Glutamine + HCO3- + H2O <=> 2 ADP + Orthophosphate + L-Glutamate + Carbamoyl phosphate (R00575, EC 6.3.5.5). Catalysed by carbamoyl-phosphate synthase large subunit: DVR14_12295; carbamoyl-phosphate synthase small subunit: DVR14_06940.
Step 2: Carbamoyl phosphate <=> N-Carbamoyl-L-aspartate. Carbamoyl phosphate + L-Aspartate <=> Orthophosphate + N-Carbamoyl-L-aspartate (R01397, EC 2.1.3.2). Catalysed by aspartate carbamoyltransferase catalytic subunit: pyrB (DVR14_02290); aspartate carbamoyltransferase regulatory subunit: DVR14_02285.
Step 3: N-Carbamoyl-L-aspartate <=> (S)-Dihydroorotate. Reaction R01993. No gene is listed for this step.
Step 4: (S)-Dihydroorotate <=> Orotate. (S)-Dihydroorotate + Quinone <=> Orotate + Hydroquinone (R01868, EC 1.3.5.2). Catalysed by dihydroorotate dehydrogenase: DVR14_15845.
Step 5: Orotate + 5-Phospho-alpha-D-ribose 1-diphosphate <=> Orotidine 5'-phosphate. Orotidine 5'-phosphate + Diphosphate <=> Orotate + 5-Phospho-alpha-D-ribose 1-diphosphate (R01870, EC 2.4.2.10). Catalysed by orotate phosphoribosyltransferase: DVR14_13230.
Step 6: Orotidine 5'-phosphate <=> UMP. Orotidine 5'-phosphate <=> UMP + CO2 (R00965, EC 4.1.1.23). Catalysed by orotidine-5'-phosphate decarboxylase: pyrF (DVR14_13590).

NAD biosynthesis, aspartate => quinolinate => NAD (module M00115, partly present):
Step 1: L-Aspartate <=> Iminoaspartate. L-Aspartate + Oxygen <=> Iminoaspartate + Hydrogen peroxide (R00481, EC 1.4.3.16). Catalysed by L-aspartate oxidase: DVR14_07430.
Step 2: Iminoaspartate <=> Quinolinate. Quinolinate + 2 H2O + Orthophosphate <=> Iminoaspartate + Glycerone phosphate (R04292, EC 2.5.1.72). Catalysed by quinolinate synthase: DVR14_07435.
Step 3: Quinolinate <=> Nicotinate D-ribonucleotide. Nicotinate D-ribonucleotide + Diphosphate + CO2 <=> Quinolinate + 5-Phospho-alpha-D-ribose 1-diphosphate (R03348, EC 2.4.2.19). Catalysed by nicotinate-nucleotide pyrophosphorylase (carboxylating): nadC (DVR14_07420).
Step 4: Nicotinate D-ribonucleotide <=> Deamino-NAD+. ATP + Nicotinate D-ribonucleotide <=> Diphosphate + Deamino-NAD+ (R03005, EC 2.7.7.1). Catalysed by nicotinamide-nucleotide adenylyltransferase: DVR14_06150.
Step 5: Deamino-NAD+ <=> NAD+. ATP + Deamino-NAD+ + Ammonia <=> AMP + Diphosphate + NAD+ (R00189, EC 6.3.1.5). Catalysed by NAD+ synthase: nadE (DVR14_03620), DVR14_07630, DVR14_11015.

Menaquinone biosynthesis, chorismate (+ polyprenyl-PP) => menaquinol (module M00116, partly present):
Step 1: Chorismate <=> Isochorismate. Reaction R01717. No gene is listed for this step.
Step 2: Isochorismate <=> 2-Succinyl-5-enolpyruvyl-6-hydroxy-3-cyclohexene-1-carboxylate. Isochorismate + 2-Oxoglutarate <=> 2-Succinyl-5-enolpyruvyl-6-hydroxy-3-cyclohexene-1-carboxylate + CO2 (R08165, EC 2.2.1.9). Catalysed by 2-succinyl-5-enolpyruvyl-6-hydroxy-3-cyclohexene-1-carboxylate synthase: DVR14_01690.
Step 3: 2-Succinyl-5-enolpyruvyl-6-hydroxy-3-cyclohexene-1-carboxylate <=> (1R,6R)-6-Hydroxy-2-succinylcyclohexa-2,4-diene-1-carboxylate. Reaction R08166. No gene is listed for this step.
Step 4: (1R,6R)-6-Hydroxy-2-succinylcyclohexa-2,4-diene-1-carboxylate <=> 2-Succinylbenzoate. 2-Succinylbenzoate + H2O <=> (1R,6R)-6-Hydroxy-2-succinylcyclohexa-2,4-diene-1-carboxylate (R04031, EC 4.2.1.113). Catalysed by o-succinylbenzoate synthase: DVR14_01725.
Step 5: 2-Succinylbenzoate <=> 2-Succinylbenzoyl-CoA. ATP + 2-Succinylbenzoate + CoA <=> AMP + Diphosphate + 2-Succinylbenzoyl-CoA (R04030, EC 6.2.1.26). Catalysed by o-succinylbenzoate---CoA ligase: menE (DVR14_01730).
Step 6: 2-Succinylbenzoyl-CoA <=> 1,4-Dihydroxy-2-naphthoyl-CoA. 2-Succinylbenzoyl-CoA <=> 1,4-Dihydroxy-2-naphthoyl-CoA + H2O (R07263, EC 4.1.3.36). Catalysed by naphthoate synthase: DVR14_01710.
Step 7: 1,4-Dihydroxy-2-naphthoyl-CoA <=> 1,4-Dihydroxy-2-naphthoate. Reaction R07262. No gene is listed for this step.
Step 8: 1,4-Dihydroxy-2-naphthoate + all-trans-Polyprenyl diphosphate <=> Demethylmenaquinol. all-trans-Polyprenyl diphosphate + 1,4-Dihydroxy-2-naphthoate <=> Demethylmenaquinol + Diphosphate + CO2 (R10757, EC 2.5.1.74). Catalysed by 1,4-dihydroxy-2-naphthoate polyprenyltransferase: DVR14_01720.
Step 9: Demethylmenaquinol <=> Menaquinol. Reaction R09736. No gene is listed for this step.

Semi-phosphorylative Entner-Doudoroff pathway, gluconate/galactonate => glycerate-3P (module M00633, partly present):
Step 1: D-Gluconic acid <=> 2-Dehydro-3-deoxy-D-gluconate. D-Gluconic acid <=> 2-Dehydro-3-deoxy-D-gluconate + H2O (R01538, EC 4.2.1.140). Catalysed by gluconate/galactonate dehydratase: DVR14_18340, DVR14_18380, DVR14_22470, DVR14_22510.
Step 2: 2-Dehydro-3-deoxy-D-gluconate <=> 2-Dehydro-3-deoxy-6-phospho-D-gluconate. ATP + 2-Dehydro-3-deoxy-D-gluconate <=> ADP + 2-Dehydro-3-deoxy-6-phospho-D-gluconate (R01541, EC 2.7.1.178, 2.7.1.45). Catalysed by 2-dehydro-3-deoxygluconokinase: DVR14_12900.
Step 3: 2-Dehydro-3-deoxy-6-phospho-D-gluconate <=> D-Glyceraldehyde 3-phosphate + Pyruvate. Reaction R05605. No gene is listed for this step.
Step 4: New starting compound: D-Galactonate <=> 2-Dehydro-3-deoxy-D-galactonate. D-Galactonate <=> 2-Dehydro-3-deoxy-D-galactonate + H2O (R03033, EC 4.2.1.140). Catalysed by gluconate/galactonate dehydratase: DVR14_18340, DVR14_18380, DVR14_22470, DVR14_22510.
Step 5: 2-Dehydro-3-deoxy-D-galactonate <=> 2-Dehydro-3-deoxy-6-phospho-D-galactonate. Reaction R03387. No gene is listed for this step.
Step 6: 2-Dehydro-3-deoxy-6-phospho-D-galactonate <=> D-Glyceraldehyde 3-phosphate. Reaction R01064. No gene is listed for this step.
Step 7: D-Glyceraldehyde 3-phosphate <=> 3-Phospho-D-glycerate. D-Glyceraldehyde 3-phosphate + NADP+ + H2O <=> 3-Phospho-D-glycerate + NADPH + H+ (R01058, EC 1.2.1.90). Catalysed by glyceraldehyde-3-phosphate dehydrogenase [NAD(P)+]: DVR14_02090. Alternatively: D-Glyceraldehyde 3-phosphate + NAD+ + H2O <=> 3-Phospho-D-glycerate + NADH + H+ (R10860, EC 1.2.1.90). Catalysed by glyceraldehyde-3-phosphate dehydrogenase [NAD(P)+]: DVR14_02090.

Riboflavin biosynthesis, fungi, GTP => riboflavin/FMN/FAD (module M00911, partly present):
Step 1: GTP <=> 2,5-Diamino-6-(5-phospho-D-ribosylamino)pyrimidin-4(3H)-one. Reaction R00425. No gene is listed for this step.
Step 2: 2,5-Diamino-6-(5-phospho-D-ribosylamino)pyrimidin-4(3H)-one => 2,5-Diamino-6-(5-phospho-D-ribitylamino)pyrimidin-4(3H)-one. 2,5-Diamino-6-(5-phospho-D-ribosylamino)pyrimidin-4(3H)-one + NADH + H+ <=> 2,5-Diamino-6-(5-phospho-D-ribitylamino)pyrimidin-4(3H)-one + NAD+ (R09375, EC 1.1.1.302). Catalysed by 2,5-diamino-6-(ribosylamino)-4(3H)-pyrimidinone 5'-phosphate reductase: DVR14_15370. Alternatively: 2,5-Diamino-6-(5-phospho-D-ribosylamino)pyrimidin-4(3H)-one + NADPH + H+ <=> 2,5-Diamino-6-(5-phospho-D-ribitylamino)pyrimidin-4(3H)-one + NADP+ (R09376, EC 1.1.1.302). Catalysed by 2,5-diamino-6-(ribosylamino)-4(3H)-pyrimidinone 5'-phosphate reductase: DVR14_15370.
Step 3: 2,5-Diamino-6-(5-phospho-D-ribitylamino)pyrimidin-4(3H)-one <=> 5-Amino-6-(5'-phospho-D-ribitylamino)uracil. Reaction R09377. No gene is listed for this step.
Step 4: 5-Amino-6-(5'-phospho-D-ribitylamino)uracil <=> 5-Amino-6-(1-D-ribitylamino)uracil. Reaction R07280. No gene is listed for this step.
Step 5: New starting compound: D-Ribulose 5-phosphate <=> L-3,4-Dihydroxybutan-2-one 4-phosphate. D-Ribulose 5-phosphate <=> L-3,4-Dihydroxybutan-2-one 4-phosphate + Formate (R07281, EC 4.1.99.12). Catalysed by 3,4-dihydroxy 2-butanone 4-phosphate synthase: ribB (DVR14_14415).
Step 6: 5-Amino-6-(1-D-ribitylamino)uracil + L-3,4-Dihydroxybutan-2-one 4-phosphate <=> 6,7-Dimethyl-8-(D-ribityl)lumazine. 5-Amino-6-(1-D-ribitylamino)uracil + L-3,4-Dihydroxybutan-2-one 4-phosphate <=> 6,7-Dimethyl-8-(D-ribityl)lumazine + 2 H2O + Orthophosphate (R04457, EC 2.5.1.78). Catalysed by 6,7-dimethyl-8-ribityllumazine synthase: DVR14_05385.
Step 7: 6,7-Dimethyl-8-(D-ribityl)lumazine <=> Riboflavin. 2 6,7-Dimethyl-8-(D-ribityl)lumazine <=> Riboflavin + 5-Amino-6-(1-D-ribitylamino)uracil (R00066, EC 2.5.1.9). Catalysed by riboflavin synthase: DVR14_11310.
Step 8: Riboflavin <=> FMN. Reaction R00549. No gene is listed for this step.
Step 9: FMN <=> FAD. ATP + FMN <=> Diphosphate + FAD (R00161, EC 2.7.7.2). Catalysed by FAD synthetase: DVR14_09390, DVR14_18445, DVR14_22575.

Methylcitrate cycle (module M00982, partly present):
Step 1: Oxaloacetate + Propanoyl-CoA <=> 2-Methylcitrate. 2-Methylcitrate + CoA <=> Propanoyl-CoA + Oxaloacetate + H2O (R00931, EC 2.3.3.5). Catalysed by 2-methylcitrate synthase: DVR14_12995.
Step 2: 2-Methylcitrate <=> 2-Methyl-trans-aconitate. Reaction R11263. No gene is listed for this step.
Step 3: 2-Methyl-trans-aconitate <=> (Z)-But-2-ene-1,2,3-tricarboxylate. Reaction R11264. No gene is listed for this step.
Step 4: (Z)-But-2-ene-1,2,3-tricarboxylate <=> (2S,3R)-3-Hydroxybutane-1,2,3-tricarboxylate. (2S,3R)-3-Hydroxybutane-1,2,3-tricarboxylate <=> (Z)-But-2-ene-1,2,3-tricarboxylate + H2O (R04425, EC 4.2.1.99). Catalysed by aconitate hydratase A / 2-methylisocitrate dehydratase: acnA, DVR14_11835.
Step 5: (2S,3R)-3-Hydroxybutane-1,2,3-tricarboxylate <=> Succinate. Reaction R00409. No gene is listed for this step.
Step 6: Succinate <=> Fumarate. Reaction R02164 (DVR14_03125, DVR14_03180, DVR14_03175, sdhC, DVR14_03170), as in step 8 of module M00009.
Step 7: Fumarate <=> (S)-Malate. Reaction R01082 (DVR14_19605), as in step 9 of module M00009.
Step 8: (S)-Malate <=> Oxaloacetate. Reaction R00342 (DVR14_09205, DVR14_18730), as in step 10 of module M00009.

Lysine biosynthesis, mediated by LysW, 2-aminoadipate => lysine (module M00031, partly present):
Step 1: L-2-Aminoadipate <=> LysW-gamma-L-alpha-aminoadipate. Reaction R09775. No gene is listed for this step.
Step 2: LysW-gamma-L-alpha-aminoadipate <=> LysW-gamma-L-alpha-aminoadipyl 6-phosphate. LysW-gamma-L-alpha-aminoadipate + ATP <=> LysW-gamma-L-alpha-aminoadipyl 6-phosphate + ADP (R09776, EC 2.7.2.17). Catalysed by [amino group carrier protein]-L-2-aminoadipate/L-glutamate 6-kinase: DVR14_08500.
Step 3: LysW-gamma-L-alpha-aminoadipyl 6-phosphate <=> LysW-gamma-L-alpha-aminoadipate 6-semialdehyde. LysW-gamma-L-alpha-aminoadipyl 6-phosphate + NADPH + H+ <=> LysW-gamma-L-alpha-aminoadipate 6-semialdehyde + NADP+ + Orthophosphate (R09777, EC 1.2.1.103). Catalysed by [amino group carrier protein]-6-phospho-L-2-aminoadipate/5-phospho-L-glutamate reductase: DVR14_08505.
